# Cardiolipin Biosynthesis CL(i-16:0/i-16:0/i-18:0/a-21:0) (PW546599)

Organism: Mus musculus
Category: Metabolic
Propagated by homology from PW467672

## Reactions among these elements
1. Dihydroxyacetone phosphate + NADH => Glycerol 3-phosphate + NAD; catalyst: Glycerol-3-phosphate dehydrogenase [NAD(+)], cytoplasmic (Gpd1)

## Proteins
Glycerol-3-phosphate dehydrogenase [NAD(+)], cytoplasmic (Gpd1, P13707); Glycerol-3-phosphate dehydrogenase [NAD(+)], cytoplasmic (Gpd1, Q5DTS5); 1-Acyl-sn-glycerol-3-phosphate acyltransferase epsilon (Agpat5, Q9D1E8); 1-acyl-sn-glycerol-3-phosphate acyltransferase epsilon (Agpat5, Q8CGN6); Phosphatidate cytidylyltransferase 2 (Cds2, Q99L43); Phosphatidate cytidylyltransferase 2 (Cds2, Q6NSU1); CDP-diacylglycerol--glycerol-3-phosphate 3-phosphatidyltransferase, mitochondrial (Pgs1, Q8BHF7); CDP-diacylglycerol--glycerol-3-phosphate 3-phosphatidyltransferase, mitochondrial (Pgs1, Q8R4R7); Phosphatidylglycerophosphatase and protein-tyrosine phosphatase 1 (Ptpmt1, Q66GT5); Phosphatidylglycerophosphatase and protein-tyrosine phosphatase 1 (Ptpmt1, Q9D622); Glycerol-3-phosphate acyltransferase; Cardiolipin synthase

## Genes in the diagram
Gpam, Crls1

## Metabolites
CDP-DG(i-16:0/i-16:0); CDP-DG(i-18:0/a-21:0); Coenzyme A; Cytidine monophosphate; Cytidine triphosphate; Dihydroxyacetone phosphate; Glycerol 3-phosphate; Hydrogen Ion; Isohexadecanoyl-CoA; NAD; NADH; PG(16:0/16:0); Phosphate; Pyrophosphate; Water

## Summary
Cardiolipin (CL) is an important component of the inner mitochondrial membrane where it constitutes about 20% of the total lipid composition. It is essential for the optimal function of numerous enzymes that are involved in mitochondrial energy metabolism (Wikipedia). Cardiolipin biosynthesis occurs mainly in the mitochondria, but there also exists an alternative synthesis route for CDP-diacylglycerol that takes place in the endoplasmic reticulum. This second route may supplement this pathway. All membrane-localized enzymes are coloured dark green in the image. First, dihydroxyacetone phosphate (or glycerone phosphate) from glycolysis is used by the cytosolic enzyme glycerol-3-phosphate dehydrogenase [NAD(+)] to synthesize sn-glycerol 3-phosphate. Second, the mitochondrial outer membrane enzyme glycerol-3-phosphate acyltransferase esterifies an acyl-group to the sn-1 position of sn-glycerol 3-phosphate to form 1-acyl-sn-glycerol 3-phosphate (lysophosphatidic acid or LPA). Third, the enzyme 1-acyl-sn-glycerol-3-phosphate acyltransferase converts LPA into phosphatidic acid (PA or 1,2-diacyl-sn-glycerol 3-phosphate) by esterifying an acyl-group to the sn-2 position of the glycerol backbone. PA is then transferred to the inner mitochondrial membrane to continue cardiolipin synthesis. Fourth, magnesium-dependent phosphatidate cytidylyltransferase catalyzes the conversion of PA into CDP-diacylglycerol. Fifth, CDP-diacylglycerol--glycerol-3-phosphate 3-phosphatidyltransferase synthesizes phosphatidylglycerophosphate (PGP). Sixth, phosphatidylglycerophosphatase and protein-tyrosine phosphatase dephosphorylates PGP to form phosphatidylglycerol (PG). Last, cardiolipin synthase catalyzes the synthesis of cardiolipin by transferring a phosphatidyl group from a second CDP-diacylglycerol to PG. It requires a divalent metal cation cofactor.